One subsystem of AGORA2 Salmonella enterica subsp enterica serovar Typhi str CR0044, a genome-scale metabolic model of Salmonella enterica subsp enterica serovar Typhi str CR0044, version 2.01: 18 reactions and 30 genes.

1. 3, 4-Dihydroxyphenylethyleneglycol:NAD+ Oxidoreductase, EC 1.1.1.1
   3,4-Dihydroxymandelaldehyde + proton + Nicotinamide adenine dinucleotide - reduced <-> 3,4-Dihydroxyphenylethyleneglycol + Nicotinamide adenine dinucleotide  (cytosol)
   Genes: Y3Y_RS0114175 or WP_000864933.1 or Y3Y_RS0106270 or WP_000787713.1

2. 3-Hydroxyphenylacetate,NADH:oxygen oxidoreductase (3-hydroxylating), EC 1.14.13.3
   3-Hydroxyphenylacetate + proton + Nicotinamide adenine dinucleotide - reduced + O2 -> (3,4-dihydroxyphenyl)acetate + Water + Nicotinamide adenine dinucleotide  (cytosol)
   Genes: WP_001195558.1 or Y3Y_RS0119225

3. 3,4-dihydroxyphenylacetate 2,3-dioxygenase, EC 1.13.11.15
   (3,4-dihydroxyphenyl)acetate + O2 -> 5-Carboxymethyl-2-hydroxymuconate semialdehyde + proton  (cytosol)
   Genes: (Y3Y_RS0119205 or WP_000516973.1) or (Y3Y_RS0119205 or WP_000516973.1)

4. 5 carboxymethyl 2 hydroxymuconate delta isomerase, EC 5.3.3.10
   5-Carboxymethyl-2-hydroxymuconate <-> 5-Carboxy-2-oxohept-3-enedioate  (cytosol)
   Genes: WP_000317671.1 or Y3Y_RS0119200

5. 5 carboxy 2 oxohept 3 enedioate decarboxylation, EC 4.1.1.68
   5-Carboxy-2-oxohept-3-enedioate + proton -> 2-Hydroxyhepta-2-4-dienedioate + Carbon dioxide  (cytosol)
   Genes: Y3Y_RS0119215

6. 2-hydroxyhepta-2,4-diene-1,7-dioate isomerase, EC 4.1.1.68
   2-Hydroxyhepta-2-4-dienedioate <-> 2-Oxohept-3-ene-1,7-dioate  (cytosol)
   Genes: Y3Y_RS0119215 or WP_000679210.1

7. 2-oxo-hept-3-ene-1,7-dioate hydratase, EC 4.2.1.-
   2-Oxohept-3-ene-1,7-dioate + Water -> 2,4-Dihydroxyhept-2-enedioate  (cytosol)
   Genes: Y3Y_RS0119195 or WP_000884795.1

8. Gentisate:oxygen 1,2-oxidoreductase (decyclizing)
   2,5-dihydroxybenzoate + O2 <-> proton + Maleylpyruvate  (cytosol)
   Genes: Y3Y_RS0108725 or WP_001289857.1

9. 3-Maleylpyruvate cis-trans-isomerase
   Maleylpyruvate <-> 3-Fumarylpyruvate  (cytosol)
   Genes: WP_000861345.1

10. Arogenate dehydrogenase (NAD+), EC 1.3.1.43
   L-Arogenate + Nicotinamide adenine dinucleotide <-> Carbon dioxide + Nicotinamide adenine dinucleotide - reduced + L-tyrosine  (cytosol)
   Genes: 1176488.3.404_10_23.peg

11. 2-iminoacetate synthase
   S-Adenosyl-L-methionine + Nicotinamide adenine dinucleotide phosphate - reduced + L-tyrosine <-> 5-Deoxyadenosine + proton + Iminoglycine + L-methionine + Nicotinamide adenine dinucleotide phosphate + p-Cresol  (cytosol)
   Genes: 1176488.3.2844.peg

12. Tyrosine Transaminase, EC 2.6.1.1, 2.6.1.5, 2.6.1.57, 2.6.1.9
   2-Oxoglutarate + L-tyrosine <-> 3-(4-hydroxyphenyl)pyruvate + L-glutamate  (cytosol)
   Genes: 1176488.3.1103_21.peg or 1176488.3.1288_21.peg or 1176488.3.1974_20.peg or 1176488.3.2069_16.peg or 1176488.3.4291_21.peg or 1176488.3.4292_21.peg or 1176488.3.812_16_21.peg or 1176488.3.812_16_21.peg

13. 4-Hydroxyphenylpyruvate:oxygen oxidoreductase (decarboxylating)
   2 3-(4-hydroxyphenyl)pyruvate + O2 -> 2 4-hydroxyphenylacetate + 2 Carbon dioxide  (cytosol)
   Genes: WP_000815309.1

14. 4-hydroxyphenylacetate,nadh[c]:oxygen oxidoreductase (3-hydroxylating), EC 1.14.13.3
   4-hydroxyphenylacetate + proton + Nicotinamide adenine dinucleotide - reduced + O2 -> (3,4-dihydroxyphenyl)acetate + Water + Nicotinamide adenine dinucleotide  (cytosol)
   Genes: Y3Y_RS0119225 or WP_001195558.1

15. prephenate dehydrogenase, EC 1.3.1.12
   Nicotinamide adenine dinucleotide + Prephenate -> 3-(4-hydroxyphenyl)pyruvate + Carbon dioxide + Nicotinamide adenine dinucleotide - reduced  (cytosol)
   Genes: 1176488.3.404_10_23.peg

16. PrephenateNADP+ oxidoreductase(decarboxylating), EC 1.3.1.13
   Nicotinamide adenine dinucleotide phosphate + Prephenate -> 3-(4-hydroxyphenyl)pyruvate + Carbon dioxide + Nicotinamide adenine dinucleotide phosphate - reduced  (cytosol)
   Genes: Y3Y_RS0101970

17. ATP:[protein]-L-tyrosine O-phosphotransferase (receptor-type)
   ATP + proton + Protein tyrosine <-> Protein Tyrosine Phosphate + ADP  (cytosol)
   Genes: WP_024135205.1

18. Catechol O-Methyltransferase, EC 2.1.1.6
   S-Adenosyl-L-methionine + Tyramine -> N-methyltyraminium + S-Adenosyl-L-homocysteine + proton  (cytosol)
   Genes: Y3Y_RS0108040

Genes: 1176488.3.2844.peg, Y3Y_RS0114175, WP_000864933.1, Y3Y_RS0106270, WP_000787713.1, WP_000815309.1, WP_001195558.1, Y3Y_RS0119225, Y3Y_RS0119215, WP_000317671.1, Y3Y_RS0119200, Y3Y_RS0119205, WP_000516973.1, Y3Y_RS0108725, WP_001289857.1, WP_000679210.1, 1176488.3.404_10_23.peg, WP_000861345.1, Y3Y_RS0119195, WP_000884795.1, Y3Y_RS0101970, WP_024135205.1, Y3Y_RS0108040, 1176488.3.1103_21.peg, 1176488.3.1288_21.peg, 1176488.3.1974_20.peg, 1176488.3.2069_16.peg, 1176488.3.4291_21.peg, 1176488.3.4292_21.peg, 1176488.3.812_16_21.peg

Subsystem: Tyrosine metabolism